Butanoate metabolism in Rhodospirillum photometricum DSM 122
Subsystem of Path2Models BMID000000140490, a genome-scale metabolic model of Rhodospirillum photometricum DSM 122. It holds 15 reactions and 26 genes.
The model assigns no subsystems; reactions are grouped by the KEGG pathway of their KEGG reaction, so a group may be only a fragment of its pathway. Arrows are two-way because the pipeline did not curate directions.

reaction | equation | compartment | EC | gene rule | PMID
MNXR1863_i: (S)-3-Hydroxybutanoyl-CoA hydro-lyase | H2O + crotonoyl-CoA(4-) ⇌ (S)-3-hydroxybutanoyl-CoA(4-) | intracellular | 4.2.1.-, 4.2.1.116, 4.2.1.17, 4.2.1.55 | RSPPHO_01357 or RSPPHO_02033 | -
MNXR5688_i: (S)-3-Hydroxybutanoyl-CoA:NADP+ oxidoreductase | H(+) + acetoacetyl-CoA(4-) + NADPH ⇌ (S)-3-hydroxybutanoyl-CoA(4-) + NADP(+) | intracellular | 1.1.1.157, 1.1.1.35 | RSPPHO_00646 | -
MNXR2899_i: (S)-3-Hydroxybutanoyl-CoA:NAD+ oxidoreductase | H(+) + NADH(2-) + acetoacetyl-CoA(4-) ⇌ (S)-3-hydroxybutanoyl-CoA(4-) + NAD(+) | intracellular | 1.1.1.157, 1.1.1.211, 1.1.1.35 | RSPPHO_00646 | -
MNXR943_i: (R)-3-Hydroxybutanoate:NAD+ oxidoreductase | (R)-3-hydroxybutanoate + NAD(+) ⇌ H(+) + NADH(2-) + acetoacetate | intracellular | 1.1.1.30 | RSPPHO_00992 | -
MNXR2984_i: (S)-3-hydroxy-3-methylglutaryl-CoA acetoacetate-lyase (acetyl-CoA-forming) | acetoacetate + acetyl-CoA(4-) ⇌ (3S)-3-hydroxy-3-methylglutaryl-CoA(5-) | intracellular | 4.1.3.4 | RSPPHO_00166 | -
MNXR302_i: Acetoacetate:CoA ligase (AMP-forming) | diphosphate(3-) + acetoacetyl-CoA(4-) + AMP ⇌ CoA + acetoacetate + ATP | intracellular | 6.2.1.16 | RSPPHO_01067 | -
MNXR11014_i: (R)-3-Hydroxybutanoyl-CoA:NADP+ oxidoreductase | H(+) + acetoacetyl-CoA(4-) + NADPH ⇌ (R)-3-hydroxybutanoyl-CoA(4-) + NADP(+) | intracellular | 1.1.1.36 | RSPPHO_02421 | -
MNXR36007_i: R04254 | CoA + poly(3-hydroxybutyrate) ⇌ (R)-3-hydroxybutanoyl-CoA(4-) | intracellular | 2.3.1.- | RSPPHO_00068 or RSPPHO_02153 or RSPPHO_02419 | -
MNXR341_i: Acetyl-CoA:acetyl-CoA C-acetyltransferase | CoA + acetoacetyl-CoA(4-) ⇌ 2 acetyl-CoA(4-) | intracellular | 2.3.1.16, 2.3.1.9 | RSPPHO_00160 or RSPPHO_00502 or RSPPHO_02420 | -
MNXR4175_i: Acetyl-CoA:formate C-acetyltransferase | CoA + pyruvate ⇌ acetyl-CoA(4-) + formate | intracellular | 1.97.1.4, 2.3.1.54 | RSPPHO_00212 or RSPPHO_00213 or RSPPHO_02123 or RSPPHO_02150 | -
MNXR56605_i: pyruvate:ferredoxin 2-oxidoreductase (CoA-acetylating) | H(+) + CO(2) + reduced ferredoxin + acetyl-CoA(4-) ⇌ CoA + oxidized ferredoxin + pyruvate | intracellular | 1.2.7.-, 1.2.7.1 | RSPPHO_00212 or RSPPHO_00213 or RSPPHO_02123 or RSPPHO_02150 or RSPPHO_02736 | -
MNXR22781_i: 4-aminobutyrate transaminase (pyruvate dependent) | 4-oxobutanoate + L-alanine zwitterion ⇌ 4-aminobutanoate + pyruvate | intracellular | 2.6.1.-, 2.6.1.96 | RSPPHO_01272 | -
MNXR30569_i: 4-aminobutanoate:2-oxoglutarate aminotransferase | 4-oxobutanoate + L-glutamate ⇌ 4-aminobutanoate + 2-oxoglutarate | intracellular | 2.6.1.19 | RSPPHO_01272 | -
MNXR392_i: pyruvate:pyruvate acetaldehydetransferase (decarboxylating) | H(+) + 2 pyruvate ⇌ CO(2) + 2-acetyllactate | intracellular | 2.2.1.6, 4.1.3.18 | RSPPHO_00840 or RSPPHO_01278 or RSPPHO_01279 | -
MNXR35686_i: Succinate:ubiquinone oxidoreductase | succinate(2-) + Ubiquinone ⇌ Ubiquinol + fumarate(2-) | intracellular | 1.3.5.1 | RSPPHO_02510 or RSPPHO_02511 or RSPPHO_02512 or RSPPHO_02513 | -